One subsystem of Context-specific HBEC model from Recon3D via FASTCORE (MSBIDynamics/HMPV-Host-VBOF), a genome-scale metabolic model of Homo sapiens: 15 reactions and 18 genes.

reaction | equation | compartment | EC | gene rule | PMID
Dihydoorotic Acid Dehydrogenase (Quinone 10) | Ubiquinone-10 [mitochondrion] + (S)-Dihydroorotate [cytoplasm] → Ubiquinol-10 [mitochondrion] + Orotate [cytoplasm] | several | 1.3.3.1 | DHODH | 10727948, 9693067
Orotate Phosphoribosyltransferase | Diphosphate + Orotidine 5'-Phosphate ⇌ Orotate + 5-Phospho-Alpha-D-Ribose 1-Diphosphate | cytoplasm | 2.4.2.10 | UMPS | 3279416, 6574608, 6893554, 9042911
Uridine Kinase (ATP:Uridine) | Adenosine Triphosphate + Uridine → Proton + Adenosine Diphosphate + Uridine-5'-Monophosphate | cytoplasm | 2.7.1.48 | UCK2 or UCK1 or UCKL1 | 11306702, 12199906, 8812458
DTMP Kinase | Deoxyadenosine Triphosphate + Deoxythymidine-5'-Phosphate ⇌ Deoxyadenosine Diphosphate + Deoxythymidine-5'-Diphosphate | mitochondrion | 2.7.4.9 | - | 8024690
Nucleoside-Diphosphate Kinase | Deoxyadenosine Triphosphate + Deoxythymidine-5'-Diphosphate ⇌ Deoxyadenosine Diphosphate + Deoxythymidine-5'-Triphosphate | mitochondrion | 2.7.4.6 | NME4 | 3026468
Nucleoside-Diphosphate Kinase | Deoxyadenosine Triphosphate + Deoxythymidine-5'-Diphosphate ⇌ Deoxyadenosine Diphosphate + Deoxythymidine-5'-Triphosphate | nucleus | 2.7.4.6 | NME1 or NME2 | 3026468
Ribonucleoside-Diphosphate Reductase | Uridine-5'-TrIphosphate + Reduced Thioredoxin ⇌ Water + Deoxyuridine-5'-Triphosphate + Oxidized Thioredoxin | mitochondrion | 1.17.4.1 | - | 6997299, 8483833
Ribonucleoside-Diphosphate Reductase | Uridine-5'-TrIphosphate + Reduced Thioredoxin ⇌ Water + Deoxyuridine-5'-Triphosphate + Oxidized Thioredoxin | nucleus | 1.17.4.1 | RRM2B | 6997299, 8483833
Pyruvate Kinase | Proton + Phosphoenolpyruvate + Deoxythymidine-5'-Diphosphate ⇌ Pyruvate + Deoxythymidine-5'-Triphosphate | cytoplasm | 2.7.1.40 | PKM | 10585400, 8967971
Carbamoyl-Phosphate Synthase (Glutamine-Hydrolysing) | Water + 2 Adenosine Triphosphate + Bicarbonate + L-Glutamine → 2 Proton + 2 Adenosine Diphosphate + Orthophosphate + L-Glutamate + Carbamoyl Phosphate | cytoplasm | 6.3.5.5 | CAD | -
Aspartate Carbamoyltransferase (Reversible) | L-Aspartate + Carbamoyl Phosphate ⇌ Proton + Orthophosphate + N-Carbamoyl-L-Aspartate | cytoplasm | 2.1.3.2 | CAD | 2565865, 8619816
Dihydroorotase | Water + (S)-Dihydroorotate ⇌ Proton + N-Carbamoyl-L-Aspartate | cytoplasm | 3.5.2.3 | CAD | 2565865, 8619816
CTP Synthase (Glutamine) | Water + Adenosine Triphosphate + L-Glutamine + Uridine-5'-TrIphosphate → 2 Proton + Adenosine Diphosphate + Orthophosphate + L-Glutamate + Cytidine-5'-Triphosphate | cytoplasm | 6.3.4.2 | CTPS1 or CTPS2 | -
Orotidine-5'-Phosphate Decarboxylase | Proton + Orotidine 5'-Phosphate → Carbon Dioxide + Uridine-5'-Monophosphate | cytoplasm | 4.1.1.23 | UMPS | 3279416, 6574608, 6893554, 9042911
HMR_4182 | Guanosine-5'-Triphosphate + Cytidine → Proton + Guanosine-5'-Diphosphate + Cytidine 5'-Monophosphate | cytoplasm | 2.7.1.- | FAM20B or FN3KRP or NOL9 or FN3K or FGGY | -

Genes: CAD, DHODH, UMPS, UCK2, UCK1, UCKL1, NME4, NME1, NME2, RRM2B, PKM, CTPS1, CTPS2, FAM20B, FN3KRP, NOL9, FN3K, FGGY

Subsystem: Pyrimidine synthesis